Fatty acid elongation in Dysgonomonas mossii DSM 22836
Subsystem of 742767.3 (emmamglass/ProbioticsAndWomensHealth), a genome-scale metabolic model of Dysgonomonas mossii DSM 22836. It holds 8 reactions and 2 genes.
The model file names no subsystems; reactions are grouped by the subsystem or pathway that their identifiers have in BiGG, VMH, KEGG or MetaCyc, so a group may be only a fragment of its pathway.
The model names genes by KEGG entries, such as hhy:Halhy_3688. These are probably homologs, not this organism's own genes.

- H2O + Palmitoyl-CoA → CoA + H+ + Palmitate in the cytosol. Palmitoyl-Coa Deacylase (EC 3.1.2.2, 3.1.2.22), encoded by hhy:Halhy_3688.
- 3-Oxopalmitoyl-CoA + NADH + H+ ⇌ (S)-3-Hydroxyhexadecanoyl-CoA + NAD in the cytosol. 3-Hydroxyacyl-Coa Dehydrogenase (C16:0) (EC 1.1.1.211, 1.1.1.35), encoded by lpak:GDS87_19580.
- 3-Oxooctanoyl-CoA + NADH + H+ ⇌ (S)-Hydroxyoctanoyl-CoA + NAD in the cytosol. 3-Hydroxyacyl-Coa Dehydrogenase (C8:0) (EC 1.1.1.211, 1.1.1.35), encoded by lpak:GDS87_19580.
- (S)-3-Hydroxyacyl-CoA + NAD ⇌ 3-Oxoacyl-CoA + NADH + H+ in the cytosol. (3S)-3-Hydroxyacyl-CoA:NAD+ oxidoreductase (EC 1.1.1.-, 1.1.1.211, 1.1.1.35), encoded by lpak:GDS87_19580.
- 3-Oxodecanoyl-CoA + NADH + H+ ⇌ (S)-Hydroxydecanoyl-CoA + NAD in the cytosol. 3-Hydroxyacyl-Coa Dehydrogenase (C10:0) (EC 1.1.1.211, 1.1.1.35), encoded by lpak:GDS87_19580.
- 3-Oxododecanoyl-CoA + NADH + H+ ⇌ (S)-3-Hydroxydodecanoyl-CoA + NAD in the cytosol. 3-Hydroxyacyl-Coa Dehydrogenase (C12:0) (EC 1.1.1.211, 1.1.1.35), encoded by lpak:GDS87_19580.
- 3-Oxohexanoyl-CoA + NADH + H+ ⇌ (S)-Hydroxyhexanoyl-CoA + NAD in the cytosol. 3-Hydroxyacyl-Coa Dehydrogenase (C6:0) (EC 1.1.1.211, 1.1.1.35), encoded by lpak:GDS87_19580.
- 3-Oxotetradecanoyl-CoA + NADH + H+ ⇌ (S)-3-Hydroxytetradecanoyl-CoA + NAD in the cytosol. 3-Hydroxyacyl-Coa Dehydrogenase (C14:0) (EC 1.1.1.211, 1.1.1.35), encoded by lpak:GDS87_19580.

Genes: hhy:Halhy_3688, lpak:GDS87_19580